Ubiquinone and other terpenoid-quinone biosynthesis - Acinetobacter sp. NCu2D-2
KEGG pathway aciu00130
Organism: Acinetobacter sp. NCu2D-2 (Prokaryotes > Bacteria > other Gammaproteobacteria > Acinetobacter)
Genes are placed on KEGG's reference pathway by orthology. The organism may not use every step.
Class: Metabolism > Metabolism of cofactors and vitamins

[Ubiquinone biosynthesis, prokaryotes, chorismate (+ polyprenyl-PP) => ubiquinol (module M00117, partly present)]
1. Chorismate <=> 4-Hydroxybenzoate. 4-Hydroxybenzoate + Pyruvate <=> Chorismate (R01302, EC 4.1.3.40). Catalysed by chorismate lyase: A3K93_04120.
2. 4-Hydroxybenzoate + all-trans-Polyprenyl diphosphate => 4-Hydroxy-3-polyprenylbenzoate. all-trans-Polyprenyl diphosphate + 4-Hydroxybenzoate <=> 4-Hydroxy-3-polyprenylbenzoate + Diphosphate (R05000, EC 2.5.1.39). Catalysed by 4-hydroxybenzoate polyprenyltransferase: A3K93_04125.
3. 4-Hydroxy-3-polyprenylbenzoate => 2-Polyprenylphenol. Reaction R04985. No gene is listed for this step.
4. 2-Polyprenylphenol => 2-Polyprenyl-6-hydroxyphenol. 2-Polyprenylphenol + NADPH + H+ + Oxygen <=> 2-Polyprenyl-6-hydroxyphenol + NADP+ + H2O (R08768, EC 1.14.13.240). Catalysed by 2-polyprenylphenol 6-hydroxylase: A3K93_03885.
5. 2-Polyprenyl-6-hydroxyphenol => 2-Polyprenyl-6-methoxyphenol. 2-Polyprenyl-6-hydroxyphenol + S-Adenosyl-L-methionine <=> 2-Polyprenyl-6-methoxyphenol + S-Adenosyl-L-homocysteine (R08769, EC 2.1.1.222). Catalysed by 2-polyprenyl-6-hydroxyphenyl methylase / 3-demethylubiquinone-9 3-methyltransferase: A3K93_12950.
6. 2-Polyprenyl-6-methoxyphenol => 2-Methoxy-6-all-trans-polyprenyl-1,4-benzoquinol. 2-Polyprenyl-6-methoxyphenol + Oxygen <=> 2-Methoxy-6-all-trans-polyprenyl-1,4-benzoquinol + H2O (R12658, EC 1.14.13.-). Catalysed by 2-octaprenyl-6-methoxyphenol hydroxylase: A3K93_03880.
7. 2-Methoxy-6-all-trans-polyprenyl-1,4-benzoquinol => 5-Methoxy-2-methyl-3-(all-trans-polyprenyl)benzene-1,4-diol. S-Adenosyl-L-methionine + 2-Methoxy-6-all-trans-polyprenyl-1,4-benzoquinol <=> S-Adenosyl-L-homocysteine + 5-Methoxy-2-methyl-3-(all-trans-polyprenyl)benzene-1,4-diol (R09737, EC 2.1.1.201). Catalysed by demethylmenaquinone methyltransferase / 2-methoxy-6-polyprenyl-1,4-benzoquinol methylase: A3K93_00985.
8. 5-Methoxy-2-methyl-3-(all-trans-polyprenyl)benzene-1,4-diol => 3-Demethylubiquinol. 5-Methoxy-2-methyl-3-(all-trans-polyprenyl)benzene-1,4-diol + Reduced acceptor + Oxygen <=> 3-Demethylubiquinol + Acceptor + H2O (R12067, EC 1.14.99.60). Catalysed by 3-demethoxyubiquinol 3-hydroxylase: A3K93_06640.
9. 3-Demethylubiquinol => Ubiquinol. S-Adenosyl-L-methionine + 3-Demethylubiquinol <=> S-Adenosyl-L-homocysteine + Ubiquinol (R12657, EC 2.1.1.64). Catalysed by 2-polyprenyl-6-hydroxyphenyl methylase / 3-demethylubiquinone-9 3-methyltransferase: A3K93_12950.

[Further reactions]
- Demethylmenaquinol => Menaquinol. Demethylmenaquinol + S-Adenosyl-L-methionine <=> Menaquinol + S-Adenosyl-L-homocysteine (R09736, EC 2.1.1.163). Catalysed by demethylmenaquinone methyltransferase / 2-methoxy-6-polyprenyl-1,4-benzoquinol methylase: A3K93_00985.
- Phylloquinone => Phylloquinol. Phylloquinone + NADH + H+ <=> Phylloquinol + NAD+ (R03816, EC 1.6.5.2). Catalysed by NAD(P)H dehydrogenase (quinone): A3K93_08660, A3K93_10300; NAD(P)H dehydrogenase (quinone): A3K93_04250.
- Links 2-Polyprenyl-3-methyl-6-methoxy-1,4-benzoquinone and 2-Polyprenyl-3-methyl-5-hydroxy-6-methoxy-1,4-benzoquinone. 2-Polyprenyl-3-methyl-6-methoxy-1,4-benzoquinone + Reduced acceptor + Oxygen <=> 2-Polyprenyl-3-methyl-5-hydroxy-6-methoxy-1,4-benzoquinone + Acceptor + H2O (R08775, EC 1.14.13.-). Catalysed by 3-demethoxyubiquinol 3-hydroxylase: A3K93_06640.
- Menaquinone => Menaquinol. Menaquinone + H+ + NADH <=> Menaquinol + NAD+ (R02964, EC 1.6.5.2). Catalysed by NAD(P)H dehydrogenase (quinone): A3K93_08660, A3K93_10300; NAD(P)H dehydrogenase (quinone): A3K93_04250.
- 2-Polyprenyl-6-methoxyphenol + Oxygen <=> 2-Polyprenyl-6-methoxy-1,4-benzoquinone + H2O (R08773, EC 1.14.13.-). Catalysed by 2-octaprenyl-6-methoxyphenol hydroxylase: A3K93_03880.
- 2-Polyprenyl-6-methoxy-1,4-benzoquinone + S-Adenosyl-L-methionine <=> 2-Polyprenyl-3-methyl-6-methoxy-1,4-benzoquinone + S-Adenosyl-L-homocysteine (R08774). Catalysed by demethylmenaquinone methyltransferase / 2-methoxy-6-polyprenyl-1,4-benzoquinol methylase: A3K93_00985.
